. (ModelSEED/MicrobiomeNotebooks): Phenylalanine metabolism
Organism: Oscillibacter sp. KLE 1728
3 reactions and 9 genes.
The model file names no subsystems; reactions are grouped by the subsystem or pathway that their identifiers have in BiGG, VMH, KEGG or MetaCyc, so a group may be only a fragment of its pathway.

1. acetaldehyde:NAD+ oxidoreductase (CoA-acetylating), EC 1.2.1.10
   NAD + CoA + Acetaldehyde <=> NADH + Acetyl-CoA + H+  (cytosol)
   Genes: NMLDCG_09135 or NMLDCG_11605

2. (S)-3-hydroxyacyl-CoA:NAD+ oxidoreductase, EC 1.1.1.157, 1.1.1.35
   NAD + 4 H+ + (3S)-3-Hydroxyadipyl-CoA <=> NADH + 3-Oxoadipyl-CoA  (cytosol)
   Genes: NMLDCG_18140

3. L-Phenylalanine:2-oxoglutarate aminotransferase, EC 2.6.1.1, 2.6.1.5, 2.6.1.57
   2-Oxoglutarate + L-Phenylalanine <=> L-Glutamate + Phenylpyruvate  (cytosol)
   Genes: NMLDCG_01530 or NMLDCG_07180 or NMLDCG_09720 or NMLDCG_10245 or NMLDCG_14930 or NMLDCG_10310